# Cardiolipin Biosynthesis CL(14:0/18:1(9Z)/22:5(7Z,10Z,13Z,16Z,19Z)/20:5(5Z,8Z,11Z,14Z,17Z)) (SMP0299022)

Organism: Mus musculus
Category: Metabolite Pathway / Metabolic

## Reactions among these elements
1. Dihydroxyacetone phosphate + NADH => Glycerol 3-phosphate + NAD; enzyme: Glycerol-3-phosphate dehydrogenase [NAD(+)], cytoplasmic (Gpd1)
2. CDP-DG(14:0/18:1(9Z)) + Glycerol 3-phosphate => PGP(14:0/18:1(9Z)) + Cytidine monophosphate; enzyme: CDP-diacylglycerol--glycerol-3-phosphate 3-phosphatidyltransferase, mitochondrial
3. Tetradecanoyl-CoA  + Glycerol 3-phosphate => Coenzyme A + LysoPA(14:0/0:0); enzyme: Glycerol-3-phosphate acyltransferase (Gpam), glycerol-3-phosphate acyltransferase
4. LysoPA(14:0/0:0) + Oleoyl-CoA => Coenzyme A + PA(14:0/18:1(9Z)); enzyme: 1-Acyl-sn-glycerol-3-phosphate acyltransferase epsilon

## Proteins
Glycerol-3-phosphate dehydrogenase [NAD(+)], cytoplasmic (Gpd1, P13707); Glycerol-3-phosphate dehydrogenase [NAD(+)], cytoplasmic (Gpd1, Q5DTS5); 1-Acyl-sn-glycerol-3-phosphate acyltransferase epsilon (Agpat5, Q9D1E8); 1-acyl-sn-glycerol-3-phosphate acyltransferase epsilon (Agpat5, Q8CGN6); Phosphatidate cytidylyltransferase 2 (Cds2, Q99L43); Phosphatidate cytidylyltransferase 2 (Cds2, Q6NSU1); CDP-diacylglycerol--glycerol-3-phosphate 3-phosphatidyltransferase, mitochondrial (Pgs1, Q8BHF7); CDP-diacylglycerol--glycerol-3-phosphate 3-phosphatidyltransferase, mitochondrial (Pgs1, Q8R4R7); Phosphatidylglycerophosphatase and protein-tyrosine phosphatase 1 (Ptpmt1, Q66GT5); Phosphatidylglycerophosphatase and protein-tyrosine phosphatase 1 (Ptpmt1, Q9D622); Glycerol-3-phosphate acyltransferase; Cardiolipin synthase

## Genes in the diagram
Gpam, Crls1

## Metabolites
CDP-DG(14:0/18:1(9Z)); Coenzyme A; Cytidine monophosphate; Cytidine triphosphate; Dihydroxyacetone phosphate; Glycerol 3-phosphate; Hydrogen Ion; LysoPA(14:0/0:0); NAD; NADH; Oleoyl-CoA; PA(14:0/18:1(9Z)); PG(16:0/16:0); PGP(14:0/18:1(9Z)); Phosphate; Pyrophosphate; Tetradecanoyl-CoA ; Water

## Description
Cardiolipin (CL) is an important component of the inner mitochondrial membrane where it constitutes about 20% of the total lipid composition. It is essential for the optimal function of numerous enzymes that are involved in mitochondrial energy metabolism (Wikipedia). Cardiolipin biosynthesis occurs mainly in the mitochondria, but there also exists an alternative synthesis route for CDP-diacylglycerol that takes place in the endoplasmic reticulum. This second route may supplement this pathway. All membrane-localized enzymes are coloured dark green in the image. First, dihydroxyacetone phosphate (or glycerone phosphate) from glycolysis is used by the cytosolic enzyme glycerol-3-phosphate dehydrogenase [NAD(+)] to synthesize sn-glycerol 3-phosphate. Second, the mitochondrial outer membrane enzyme glycerol-3-phosphate acyltransferase esterifies an acyl-group to the sn-1 position of sn-glycerol 3-phosphate to form 1-acyl-sn-glycerol 3-phosphate (lysophosphatidic acid or LPA). Third, the enzyme 1-acyl-sn-glycerol-3-phosphate acyltransferase converts LPA into phosphatidic acid (PA or 1,2-diacyl-sn-glycerol 3-phosphate) by esterifying an acyl-group to the sn-2 position of the glycerol backbone. PA is then transferred to the inner mitochondrial membrane to continue cardiolipin synthesis. Fourth, magnesium-dependent phosphatidate cytidylyltransferase catalyzes the conversion of PA into CDP-diacylglycerol. Fifth, CDP-diacylglycerol--glycerol-3-phosphate 3-phosphatidyltransferase synthesizes phosphatidylglycerophosphate (PGP). Sixth, phosphatidylglycerophosphatase and protein-tyrosine phosphatase dephosphorylates PGP to form phosphatidylglycerol (PG). Last, cardiolipin synthase catalyzes the synthesis of cardiolipin by transferring a phosphatidyl group from a second CDP-diacylglycerol to PG. It requires a divalent metal cation cofactor.

## References
PMID 3027100, PMID 3755721, PMID 3015943, PMID 1721057, PMID 16682971, PMID 16141072